One subsystem of Model Exported from COBRA Toolbox (hongzhonglu/yeast_GEM_multi_omics_analysis), a genome-scale metabolic model of Saccharomyces cerevisiae S288C: 4 reactions and 1 gene.

- 4-diphospho-1D-myo-inositol pentakisphosphate + ATP + H+ => 4,5-bis(diphospho)-1D-myo-inositol tetrakisphosphate + ADP in the cytoplasm. 4PP-IP5 pyrophosphorylation to 4,5-PP2-IP4, encoded by KCS1 [YDR017C]. model.S(601,57) curated (PR #222) | model.S(610,57) curated (PR #222)
- ATP + myo-inositol hexakisphosphate => 5-diphospho-1D-myo-inositol pentakisphosphate + ADP in the cytoplasm. 5-diphosphoinositol-1,2,3,4,6-pentakisphosphate synthase, encoded by KCS1 [YDR017C]. model.S(601,66) curated (PR #222)
- 6-diphospho-1D-myo-inositol pentakisphosphate + ATP + H+ => 5,6-bis(diphospho)-1D-myo-inositol tetrakisphosphate + ADP in the cytoplasm. 6PP-IP5 pyrophosphorylation to 5,6-PP2-IP4, encoded by KCS1 [YDR017C]. alternative MetaNetX ID MNXR112453 (PR #220) | alternative KEGG ID R08964 (PR #220) | model.S(601,76) curated (PR #222) | model.S(610,76) curated (PR #222)
- ATP + 2 H+ + myo-inositol 1,3,4,5,6-pentakisphosphate + 2 phosphate => 5,6-bis(diphospho)-1D-myo-inositol tetrakisphosphate + ADP + 2 H2O in the cytoplasm. diphosphoinositol-1,3,4,6-tetrakisphosphate synthase, encoded by KCS1 [YDR017C]. model.S(601,315) curated (PR #222)

Subsystem: Phosphatidylinositol signaling system